# Tyrosine metabolism - Flavobacterium sp. YJ01
KEGG pathway fly00350
Organism: Flavobacterium sp. YJ01 (Prokaryotes > Bacteria > Bacteroidota > Flavobacterium)
Derived from the reference map by orthology, which does not show that the pathway is active here.
Only part of this genome's gene assignments is listed here.
Class: Metabolism > Amino acid metabolism

Reactions
L-Tyrosine <=> 3-(4-Hydroxyphenyl)pyruvate. L-Tyrosine + 2-Oxoglutarate <=> 3-(4-Hydroxyphenyl)pyruvate + L-Glutamate (R00734, EC 2.6.1.9). Catalysed by histidinol-phosphate aminotransferase: hisC (P0R33_00500).
3-(4-Hydroxyphenyl)pyruvate => Homogentisate. 3-(4-Hydroxyphenyl)pyruvate + Oxygen <=> Homogentisate + CO2 (R02521, EC 1.13.11.27). Catalysed by 4-hydroxyphenylpyruvate dioxygenase: hppD (P0R33_13995).
4-Fumarylacetoacetate => Acetoacetate + Fumarate. Acetoacetate + Fumarate <=> 4-Fumarylacetoacetate + H2O (R01364, EC 3.7.1.2). Catalysed by fumarylacetoacetase: fahA (P0R33_02600).
